Cardiolipin Biosynthesis CL(a-13:0/i-14:0/i-17:0/i-24:0) (SMP0046113, PW047019)

Organism: Homo sapiens
Category: Disease

Summary
Cardiolipin (CL) is an important component of the inner mitochondrial membrane where it constitutes about 20% of the total lipid composition. It is essential for the optimal function of numerous enzymes that are involved in mitochondrial energy metabolism. (Wikipedia) Cardiolipin biosynthesis occurs mainly in the mitochondria, but there also exists an alternative synthesis route for CDP-diacylglycerol that takes place in the endoplasmic reticulum. This second route may supplement this pathway. All membrane-localized enzymes are coloured dark green in the image. First, dihydroxyacetone phosphate (or glycerone phosphate) from glycolysis is used by the cytosolic enzyme glycerol-3-phosphate dehydrogenase [NAD(+)] to synthesize sn-glycerol 3-phosphate. Second, the mitochondrial outer membrane enzyme glycerol-3-phosphate acyltransferase esterifies an acyl-group to the sn-1 position of sn-glycerol 3-phosphate to form 1-acyl-sn-glycerol 3-phosphate (lysophosphatidic acid or LPA). Third, the enzyme 1-acyl-sn-glycerol-3-phosphate acyltransferase converts LPA into phosphatidic acid (PA or 1,2-diacyl-sn-glycerol 3-phosphate) by esterifying an acyl-group to the sn-2 position of the glycerol backbone. PA is then transferred to the inner mitochondrial membrane to continue cardiolipin synthesis. Fourth, magnesium-dependent phosphatidate cytidylyltransferase catalyzes the conversion of PA into CDP-diacylglycerol. Fifth, CDP-diacylglycerol--glycerol-3-phosphate 3-phosphatidyltransferase synthesizes phosphatidylglycerophosphate (PGP). Sixth, phosphatidylglycerophosphatase and protein-tyrosine phosphatase dephosphorylates PGP to form phosphatidylglycerol (PG). Last, cardiolipin synthase catalyzes the synthesis of cardiolipin by transferring a phosphatidyl group from a second CDP-diacylglycerol to PG. It requires a divalent metal cation cofactor. Newly synthesized cardiolipins undergo remodeling, a process carried out by the enzyme tafazzin. A mutated tafazzin gene disrupts this post-synthetic remodeling and causes Barth syndrome (BTHS), an X-linked human disease (PMID: 16973164). BTHS patients seem to lack acyl specificity and consequently, many potential cardiolipin species can exist (PMID: 16226238).

Reactions
1. NADH + Dihydroxyacetone phosphate + Hydrogen Ion => NAD + Glycerol 3-phosphate; catalysed by Glycerol-3-phosphate dehydrogenase [NAD(+)], cytoplasmic (GPD1)
2. Anteisotridecanoyl-CoA + Glycerol 3-phosphate => Coenzyme A + LPA(a-13:0/0:0); catalysed by Glycerol-3-phosphate acyltransferase 1, mitochondrial (GPAM)
3. LPA(a-13:0/0:0) + Isotetradecanoyl-CoA => Coenzyme A + PA(a-13:0/i-14:0); catalysed by 1-acyl-sn-glycerol-3-phosphate acyltransferase epsilon (AGPAT5)
4. Cytidine triphosphate + PA(a-13:0/i-14:0) => CDP-DG(a-13:0/i-14:0) + Pyrophosphate; catalysed by Phosphatidate cytidylyltransferase 2 (CDS2); EC 2.7.7.41
5. CDP-DG(a-13:0/i-14:0) + Glycerol 3-phosphate => Cytidine monophosphate + PGP(a-13:0/i-14:0); catalysed by CDP-diacylglycerol--glycerol-3-phosphate 3-phosphatidyltransferase, mitochondrial (PGS1); EC 2.7.8.5
6. Water + PGP(a-13:0/i-14:0) => PG(a-13:0/i-14:0) + Phosphate; catalysed by Phosphatidylglycerophosphatase and protein-tyrosine phosphatase 1 (PTPMT1)
7. PG(a-13:0/i-14:0) + CDP-DG(i-17:0/i-24:0) => Cytidine monophosphate + CL(a-13:0/i-14:0/i-17:0/i-24:0); catalysed by Cardiolipin synthase (CRLS1)

Linked pathways
Glycolysis via Dihydroxyacetone phosphate

Proteins
Phosphatidate cytidylyltransferase 2 (CDS2, O95674); Cardiolipin synthase (CRLS1, Q9UJA2); CDP-diacylglycerol--glycerol-3-phosphate 3-phosphatidyltransferase, mitochondrial (PGS1, Q32NB8); Glycerol-3-phosphate acyltransferase 1, mitochondrial (GPAM, Q9HCL2); Glycerol-3-phosphate dehydrogenase [NAD(+)], cytoplasmic (GPD1, P21695); Phosphatidylglycerophosphatase and protein-tyrosine phosphatase 1 (PTPMT1, Q8WUK0); 1-acyl-sn-glycerol-3-phosphate acyltransferase epsilon (AGPAT5, Q9NUQ2)

Metabolites
Anteisotridecanoyl-CoA; CDP-DG(a-13:0/i-14:0); CDP-DG(i-17:0/i-24:0); CL(a-13:0/i-14:0/i-17:0/i-24:0); Coenzyme A; Cytidine monophosphate; Cytidine triphosphate; Dihydroxyacetone phosphate; Glycerol 3-phosphate; Hydrogen Ion; Isotetradecanoyl-CoA; LPA(a-13:0/0:0); NAD; NADH; PA(a-13:0/i-14:0); PG(a-13:0/i-14:0); PGP(a-13:0/i-14:0); Phosphate; Pyrophosphate; Water

References
PMID 16678169, PMID 21173190, PMID 22409430, PMID 18238778, PMID 16460752, PMID 24549054, PMID 7772607, PMID 14702039, PMID 17974005